AspWSBS2006 (maureencarey/paradigm): Cell Envelope Biosynthesis
Organism: an organism or community that the file does not name
20 reactions and 12 genes.
The model file names no subsystems; reactions are grouped by the subsystem or pathway that their identifiers have in BiGG, VMH, KEGG or MetaCyc, so a group may be only a fragment of its pathway.

reaction | equation | compartment | EC | gene rule | PMID
Acyl-[acyl-carrier-protein] synthetase  (n-C18:1) | Acyl carrier protein + ATP + Octadecenoate (n-C18:1) -> AMP + Cis-octadec-11-enoyl-[acyl-carrier protein] (n-C18:1) + Diphosphate | cytosol | - | A8A55_0094-t41_1-p1 | -
Acyl-[acyl-carrier-protein] synthetase  (n-C18:0) | Acyl carrier protein + ATP + Octadecanoate (n-C18:0) -> AMP + Octadecanoyl-ACP (n-C18:0ACP) + Diphosphate | cytosol | 6.2.1.20 | A8A55_0094-t41_1-p1 | -
Acyl-[acyl-carrier-protein] synthetase  (n-C8:0) | Acyl carrier protein + ATP + Octanoate (n-C8:0) -> AMP + Octanoyl-ACP (n-C8:0ACP) + Diphosphate | cytosol | 6.2.1. | A8A55_0094-t41_1-p1 | -
Glucosamine-1-phosphate N-acetyltransferase | Acetyl-CoA + D-Glucosamine 1-phosphate -> N-Acetyl-D-glucosamine 1-phosphate + CoA + H+ | cytosol | 2.3.1.157, 2.3.1.4 | A8A55_1087-t41_1-p1 | -
UDP-N-acetylglucosamine diphosphorylase | N-Acetyl-D-glucosamine 1-phosphate + H+ + UTP -> Diphosphate + UDP-N-acetyl-D-glucosamine | cytosol | 2.7.7.23 | A8A55_1087-t41_1-p1 or A8A55_2258-t41_1-p1 | -
Mannose-1-phosphate guanylyltransferase (GDP) | GDP + H+ + D-Mannose 1-phosphate -> GDP-D-mannose + Phosphate | cytosol | 2.7.7.22 | A8A55_1087-t41_1-p1 | -
GDP-D-mannose dehydratase | GDP-D-mannose -> GDP-4-dehydro-6-deoxy-D-mannose + H2O | cytosol | 4.2.1.47 | A8A55_1633-t41_1-p1 | -
GDP-4-dehydro-6-deoxy-D-mannose epimerase | GDP-4-dehydro-6-deoxy-D-mannose -> GDP-4-oxo-L-fucose | cytosol | 5 | A8A55_0269-t41_1-p1 or A8A55_1822-t41_1-p1 | -
GDP-4-oxo-L-fucose reductase | GDP-4-oxo-L-fucose + H+ + NADPH -> GDP-L-fucose + NADP+ | cytosol | 1.1.1.271 | A8A55_0269-t41_1-p1 or A8A55_1822-t41_1-p1 | -
Acyl-[acyl-carrier-protein] synthetase (n-C14:0) | Acyl carrier protein + ATP + Tetradecanoate (n-C14:0) -> AMP + Myristoyl-ACP (n-C14:0ACP) + Diphosphate | cytosol | 6.2.1.20 | A8A55_0094-t41_1-p1 | -
Acyl-[acyl-carrier-protein] synthetase  (n-C16:0) | Acyl carrier protein + ATP + Hexadecanoate (n-C16:0) -> AMP + Palmitoyl-ACP (n-C16:0ACP) + Diphosphate | cytosol | 6.2.1.20 | A8A55_0094-t41_1-p1 | -
Acyl-[acyl-carrier-protein] synthetase  (n-C16:1) | Acyl carrier protein + ATP + Hexadecenoate (n-C16:1) -> AMP + Cis-hexadec-9-enoyl-[acyl-carrier protein] (n-C16:1) + Diphosphate | cytosol | - | A8A55_0094-t41_1-p1 | -
Acyl-[acyl-carrier-protein] synthetase  (n-C12:0) | Acyl carrier protein + ATP + Dodecanoate (n-C12:0) -> AMP + Dodecanoyl-ACP (n-C12:0ACP) + Diphosphate | cytosol | 6.2.1. | A8A55_0094-t41_1-p1 | -
UTP-glucose-1-phosphate uridylyltransferase (irreversible) | D-Glucose 1-phosphate + H+ + UTP -> Diphosphate + UDPglucose | cytosol | 2.7.7.64, 2.7.7.9 | A8A55_0144-t41_1-p1 or A8A55_1087-t41_1-p1 | -
UDPglucose 6-dehydrogenase | H2O + 2 NAD+ + UDPglucose -> 3 H+ + 2 NADH + UDP-D-glucuronate | cytosol | 1.1.1.22 | A8A55_0643-t41_1-p1 or A8A55_2517-t41_1-p1 | -
Phosphoglucosamine mutase | D-Glucosamine 1-phosphate -> D-Glucosamine 6-phosphate | cytosol | 5.4.2.10 | A8A55_0762-t41_1-p1 | -
Acyl-[acyl-carrier-protein] synthetase  (n-C14:1) | Acyl carrier protein + ATP + Tetradecenoate (n-C14:1) -> AMP + Diphosphate + Cis-tetradec-7-enoyl-[acyl-carrier protein] (n-C14:1) | cytosol | 6.2.1.20 | A8A55_0094-t41_1-p1 | -
Acyl-[acyl-carrier-protein] synthetase  (n-C10:0) | Acyl carrier protein + ATP + Decanoate (n-C10:0) -> AMP + Decanoyl-ACP (n-C10:0ACP) + Diphosphate | cytosol | 6.2.1.20 | A8A55_0094-t41_1-p1 | -
Glutamine-fructose-6-phosphate transaminase | D-Fructose 6-phosphate + L-Glutamine -> D-Glucosamine 6-phosphate + L-Glutamate | cytosol | 2.6.1.16 | A8A55_1143-t41_1-p1 | -
Myo-inositol 1-phosphatase | H2O + 1D-myo-Inositol 1-phosphate -> Myo-Inositol + Phosphate | cytosol | 3.1.3.25 | A8A55_0061-t41_1-p1 | -

Genes: A8A55_0094-t41_1-p1, A8A55_1087-t41_1-p1, A8A55_0269-t41_1-p1, A8A55_1822-t41_1-p1, A8A55_1633-t41_1-p1, A8A55_0144-t41_1-p1, A8A55_0643-t41_1-p1, A8A55_2517-t41_1-p1, A8A55_0762-t41_1-p1, A8A55_2258-t41_1-p1, A8A55_1143-t41_1-p1, A8A55_0061-t41_1-p1